Inositol phosphate metabolism in Lactobacillus animalis KCTC 3501
Subsystem of AGORA 1.03 Lactobacillus animalis KCTC 3501, a genome-scale metabolic model of Lactobacillus animalis KCTC 3501. It holds 3 reactions and 1 gene.

reaction | equation | compartment | EC | gene rule | PMID
MI1PP: Myo-Inositol 1-Phosphatase | H2O + 1D-myo-inositol 1-phosphate(2-) -> myo-inositol + phosphate | cytosol | 3.1.3.25 | g.3735.peg.1425 | -
MI3PP: Myo-Inositol 3-Phosphatase | H2O + 1D-myo-inositol 3-phosphate(2-) -> myo-inositol + phosphate | cytosol | 3.1.3.25 | g.3735.peg.1425 | -
MI4PP: Myo-Inositol 4-Phosphatase | H2O + 1D-myo-inositol 4-phosphate(2-) -> myo-inositol + phosphate | cytosol | 3.1.3.25 | g.3735.peg.1425 | -